Phenylalanine, tyrosine and tryptophan biosynthesis - Bibersteinia trehalosi USDA-ARS-USMARC-192
KEGG pathway bto00400
Organism: Bibersteinia trehalosi USDA-ARS-USMARC-192 (Prokaryotes > Bacteria > other Gammaproteobacteria > Bibersteinia)
The steps and any description are KEGG's general ones. This genome's genes are matched to them by orthology.
Class: Metabolism > Amino acid metabolism

[Shikimate pathway, phosphoenolpyruvate + erythrose-4P => chorismate (module M00022, complete in this genome)]
1. Phosphoenolpyruvate + D-Erythrose 4-phosphate => 2-Dehydro-3-deoxy-D-arabino-heptonate 7-phosphate. Phosphoenolpyruvate + D-Erythrose 4-phosphate + H2O <=> 2-Dehydro-3-deoxy-D-arabino-heptonate 7-phosphate + Orthophosphate (R01826, EC 2.5.1.54). Catalysed by 3-deoxy-7-phosphoheptulonate synthase: WQG_14390, WQG_10970.
2. 2-Dehydro-3-deoxy-D-arabino-heptonate 7-phosphate => 3-Dehydroquinate. 2-Dehydro-3-deoxy-D-arabino-heptonate 7-phosphate <=> 3-Dehydroquinate + Orthophosphate (R03083, EC 4.2.3.4). Catalysed by 3-dehydroquinate synthase: WQG_18040.
3. 3-Dehydroquinate <=> 3-Dehydroshikimate. 3-Dehydroquinate <=> 3-Dehydroshikimate + H2O (R03084, EC 4.2.1.10). Catalysed by 3-dehydroquinate dehydratase II: WQG_4510.
4. 3-Dehydroshikimate <=> Shikimate. Shikimate + NADP+ <=> 3-Dehydroshikimate + NADPH + H+ (R02413, EC 1.1.1.25). Catalysed by shikimate dehydrogenase: WQG_17830.
5. Shikimate => Shikimate 3-phosphate. ATP + Shikimate <=> ADP + Shikimate 3-phosphate (R02412, EC 2.7.1.71). Catalysed by shikimate kinase: WQG_18050.
6. Shikimate 3-phosphate <=> 5-O-(1-Carboxyvinyl)-3-phosphoshikimate. Phosphoenolpyruvate + Shikimate 3-phosphate <=> Orthophosphate + 5-O-(1-Carboxyvinyl)-3-phosphoshikimate (R03460, EC 2.5.1.19). Catalysed by 3-phosphoshikimate 1-carboxyvinyltransferase: WQG_11160.
7. 5-O-(1-Carboxyvinyl)-3-phosphoshikimate => Chorismate. 5-O-(1-Carboxyvinyl)-3-phosphoshikimate <=> Chorismate + Orthophosphate (R01714, EC 4.2.3.5). Catalysed by chorismate synthase: WQG_11460.

[Tryptophan biosynthesis, chorismate => tryptophan (module M00023, complete in this genome)]
1. Chorismate => Anthranilate. Chorismate + Ammonia <=> Anthranilate + Pyruvate + H2O (R00985, EC 4.1.3.27). Catalysed by anthranilate synthase component I: WQG_15020; anthranilate synthase component II: WQG_15010. Alternatively: Chorismate + L-Glutamine <=> Anthranilate + Pyruvate + L-Glutamate (R00986, EC 4.1.3.27). Catalysed by anthranilate synthase component I: WQG_15020; anthranilate synthase component II: WQG_15010.
2. Anthranilate <=> N-(5-Phospho-D-ribosyl)anthranilate. N-(5-Phospho-D-ribosyl)anthranilate + Diphosphate <=> Anthranilate + 5-Phospho-alpha-D-ribose 1-diphosphate (R01073, EC 2.4.2.18). Catalysed by anthranilate phosphoribosyltransferase: WQG_14990.
3. N-(5-Phospho-D-ribosyl)anthranilate <=> 1-(2-Carboxyphenylamino)-1-deoxy-D-ribulose 5-phosphate (R03509, EC 5.3.1.24). Catalysed by indole-3-glycerol phosphate synthase / phosphoribosylanthranilate isomerase: WQG_8740.
4. 1-(2-Carboxyphenylamino)-1-deoxy-D-ribulose 5-phosphate <=> Indoleglycerol phosphate. 1-(2-Carboxyphenylamino)-1-deoxy-D-ribulose 5-phosphate <=> Indoleglycerol phosphate + CO2 + H2O (R03508, EC 4.1.1.48). Catalysed by indole-3-glycerol phosphate synthase / phosphoribosylanthranilate isomerase: WQG_8740.
5. Indoleglycerol phosphate <=> L-Tryptophan. L-Serine + Indoleglycerol phosphate <=> L-Tryptophan + D-Glyceraldehyde 3-phosphate + H2O (R02722, EC 4.2.1.20). Catalysed by tryptophan synthase alpha chain: WQG_9060; tryptophan synthase beta chain: WQG_9050.

[Phenylalanine biosynthesis, chorismate => phenylpyruvate => phenylalanine (module M00024, partly present)]
1. Chorismate <=> Prephenate (R01715, EC 5.4.99.5). Catalysed by chorismate mutase / prephenate dehydratase: WQG_6110; chorismate mutase / prephenate dehydrogenase: WQG_14380.
2. Prephenate => Phenylpyruvate. Prephenate <=> Phenylpyruvate + H2O + CO2 (R01373, EC 4.2.1.51). Catalysed by chorismate mutase / prephenate dehydratase: WQG_6110.
3. Phenylpyruvate <=> L-Phenylalanine. L-Phenylalanine + 2-Oxoglutarate <=> Phenylpyruvate + L-Glutamate (R00694, EC 2.6.1.1, 2.6.1.9). Catalysed by aspartate aminotransferase: WQG_12470; histidinol-phosphate aminotransferase: WQG_4970, WQG_11150.

[Tyrosine biosynthesis, chorismate => HPP => tyrosine (module M00025, partly present)]
1. Chorismate <=> Prephenate. Reaction R01715 (WQG_6110, WQG_14380), as in step 1 of module M00024.
2. Prephenate <=> 3-(4-Hydroxyphenyl)pyruvate. Prephenate + NAD+ <=> 3-(4-Hydroxyphenyl)pyruvate + CO2 + NADH + H+ (R01728, EC 1.3.1.12). Catalysed by chorismate mutase / prephenate dehydrogenase: WQG_14380.
3. 3-(4-Hydroxyphenyl)pyruvate <=> L-Tyrosine. L-Tyrosine + 2-Oxoglutarate <=> 3-(4-Hydroxyphenyl)pyruvate + L-Glutamate (R00734, EC 2.6.1.1, 2.6.1.9). Catalysed by aspartate aminotransferase: WQG_12470; histidinol-phosphate aminotransferase: WQG_4970, WQG_11150.

[Further reactions]
- L-Arogenate => L-Phenylalanine. L-Arogenate <=> L-Phenylalanine + H2O + CO2 (R00691, EC 4.2.1.51). Catalysed by chorismate mutase / prephenate dehydratase: WQG_6110.
- Indoleglycerol phosphate <=> Indole. Indoleglycerol phosphate <=> Indole + D-Glyceraldehyde 3-phosphate (R02340, EC 4.2.1.20). Catalysed by tryptophan synthase alpha chain: WQG_9060; tryptophan synthase beta chain: WQG_9050.
- Indole => L-Tryptophan. L-Serine + Indole <=> L-Tryptophan + H2O (R00674, EC 4.2.1.20). Catalysed by tryptophan synthase alpha chain: WQG_9060; tryptophan synthase beta chain: WQG_9050.

[Modules complete in this genome]
- Shikimate pathway, phosphoenolpyruvate + erythrose-4P => chorismate (M00022)
- Tryptophan biosynthesis, chorismate => tryptophan (M00023)
